Transport, Vacuolar in Collimonas pratensis
Subsystem of KBase model GCF_001584185.1, a genome-scale metabolic model of Collimonas pratensis. It holds 3 reactions and 3 genes.
The model file names no subsystems; reactions are grouped by the subsystem or pathway that their identifiers have in BiGG, VMH, KEGG or MetaCyc, so a group may be only a fragment of its pathway.

1. H2Ot5
   H2O [cytosol] -> H2O [extracellular space]

2. GLUt2
   L-Glutamate [extracellular space] + H+ [extracellular space] <-> L-Glutamate [cytosol] + H+ [cytosol]
   Genes: CPter91_RS03245

3. L-lysine transport out via proton antiport reversible
   L-Lysine [cytosol] + H+ [extracellular space] <-> L-Lysine [extracellular space] + H+ [cytosol]
   Genes: CPter91_RS10955 and CPter91_RS15195

Genes: CPter91_RS03245, CPter91_RS10955, CPter91_RS15195